Valine, leucine and isoleucine degradation in Ligilactobacillus salivarius
Subsystem of Lactobacillus salivarius strain gul2 (Tjmoutinho/Lactobacillus), a genome-scale metabolic model of Ligilactobacillus salivarius. It holds 6 reactions and 2 genes.
The model file names no subsystems; reactions are grouped by the subsystem or pathway that their identifiers have in BiGG, VMH, KEGG or MetaCyc, so a group may be only a fragment of its pathway.

- NAD + 2-methyl-3-hydroxy-butyryl-CoA ⇌ NADH + H+ + 2-Methylacetoacetyl-CoA in the cytosol. (2S,3S)-3-hydroxy-2-methylbutanoyl-CoA:NAD+ oxidoreductase (EC 1.1.1.178, 1.1.1.35), encoded by 1624__SBML_DOT8SBML_DOT__peg_._1741 or 1624__SBML_DOT8SBML_DOT__peg_._1741.
- 2-Oxoglutarate + L-Isoleucine ⇌ L-Glutamate + 3MOP in the cytosol. L-Isoleucine:2-oxoglutarate aminotransferase (EC 2.6.1.42), encoded by 1624__SBML_DOT8SBML_DOT__peg_._1305.
- 2-Oxoglutarate + L-Valine ⇌ L-Glutamate + 3-Methyl-2-oxobutanoate in the cytosol. L-Valine:2-oxoglutarate aminotransferase (EC 2.6.1.42, 2.6.1.6), encoded by 1624__SBML_DOT8SBML_DOT__peg_._1305.
- 2-Oxoglutarate + L-Leucine ⇌ L-Glutamate + 4MOP in the cytosol. L-Leucine:2-oxoglutarate aminotransferase (EC 2.6.1.42, 2.6.1.6, 2.6.1.67), encoded by 1624__SBML_DOT8SBML_DOT__peg_._1305.
- 2-methyl-3-hydroxy-butyryl-CoA → H2O + Tiglyl-CoA in the cytosol. (2S,3S)-3-Hydroxy-2-methylbutanoyl-CoA hydro-liase (EC 4.2.1.17), no gene assigned.
- Acetyl-CoA + Propionyl-CoA → CoA + 2-Methylacetoacetyl-CoA in the cytosol. acetyl-CoA:propanoyl-CoA 2-C-acetyltransferase (EC 2.3.1.16, 2.3.1.9), no gene assigned.

Genes: 1624__SBML_DOT8SBML_DOT__peg_._1741, 1624__SBML_DOT8SBML_DOT__peg_._1305